A KEGG organism pathway
Organism: Actinoplanes sp. OR16 (Prokaryotes > Bacteria > Actinomycetota > Actinoplanes)
Genes are placed on KEGG's reference pathway by orthology. The organism may not use every step.
Only part of this genome's gene assignments is listed here.

Genes
ACTI_11530: DNA ligase (NAD+) [K01972; EC 6.5.1.2]
ligA2 (ACTI_60970): DNA ligase (NAD+) [K01972; EC 6.5.1.2]
dnaE_2 (ACTI_36480): DNA polymerase III subunit alpha [K02337; EC 2.7.7.7]
dnaN (ACTI_21350): DNA polymerase III subunit beta [K02338; EC 2.7.7.7]
holA (ACTI_32460): DNA polymerase III subunit delta [K02340; EC 2.7.7.7]
holB (ACTI_24130): DNA polymerase III subunit delta' [K02341; EC 2.7.7.7]
dnaQ (ACTI_35310): DNA polymerase III subunit epsilon [K02342; EC 2.7.7.7]
ACTI_55070: DNA polymerase III subunit epsilon [K02342; EC 2.7.7.7]
ACTI_18620: DNA polymerase III subunit gamma/tau [K02343; EC 2.7.7.7]
xseA (ACTI_14230): exodeoxyribonuclease VII large subunit [K03601; EC 3.1.11.6]
ACTI_14240: exodeoxyribonuclease VII small subunit [K03602; EC 3.1.11.6]
ACTI_19390: DNA adenine methylase [K06223; EC 2.1.1.72]

This pathway is Mismatch repair - Actinoplanes sp. OR16.
KEGG pathway acte03430
Class: Genetic Information Processing > Replication and repair

DNA mismatch repair (MMR) is a highly conserved biological pathway that plays a key role in maintaining genomic stability. MMR corrects DNA mismatches generated during DNA replication, thereby preventing mutations from becoming permanent in dividing cells. MMR also suppresses homologous recombination and was recently shown to play a role in DNA damage signaling. Defects in MMR are associated with genome-wide instability, predisposition to certain types of cancer including HNPCC, resistance to certain chemotherapeutic agents, and abnormalities in meiosis and sterility in mammalian systems. The Escherichia coli MMR pathway has been extensively studied and is well characterized. In E. coli, the mismatch-activated MutS-MutL-ATP complex licenses MutH to incise the nearest unmethylated GATC sequence. UvrD and an exonuclease generate a gap. This gap is filled by pol III and DNA ligase. The GATC sites are then methylated by Dam. Several human MMR proteins have been identified based on their homology to E. coli MMR proteins. These include human homologs of MutS and MutL. Although E. coli MutS and MutL proteins are homodimers, human MutS and MutL homologs are heterodimers. The role of hemimethylated dGATC sites as a signal for strand discrimination is not conserved from E. coli to human. Human MMR is presumed to be nick-directed in vivo, and is thought to discriminate daughter and template strands using a strand-specific nick.
